Generated by homology with MetaCyc database (JunGeng/Microbiota-D3): flavin biosynthesis I (bacteria and plants)
Organism: Bifidobacterium adolescentis ATCC 15703
4 reactions and 2 genes.

reaction | equation | compartment | EC | gene rule | PMID
RIBOFLAVINSYNDEAM-RXN: diaminohydroxyphosphoribosylaminopyrimidine deaminase | 2,5-diamino-6-(5-phospho-D-ribosylamino)pyrimidin-4(3H)-one + H+ + H2O -> ammonium + 5-amino-6-(5-phospho-D-ribosylamino)uracil | system | 3.5.4.26 | WP_113736366.1 | -
RIBOFLAVINSYNREDUC-RXN: 5-amino-6-(5-phosphoribosylamino)uracil reductase | 5-amino-6-(5-phospho-D-ribosylamino)uracil + NADPH + H+ -> 5-amino-6-(5-phospho-D-ribitylamino)uracil + NADP+ | system | 1.1.1.193 | WP_113736366.1 | -
RIBOFLAVINKIN-RXN: riboflavin kinase | ATP + riboflavin -> ADP + FMN + H+ | system | 2.7.1.26 | ribF [WP_011742837.1] | -
FADSYN-RXN: FAD synthetase;FMN adenylyltransferase | ATP + FMN + H+ -> FAD + diphosphate | system | 2.7.7.2 | ribF [WP_011742837.1] | -

Genes: ribF, WP_113736366.1